One subsystem of M14_S347.asm1 (Gibbons-Lab/2023_cdiff_venturelli), a genome-scale metabolic model of an organism or community that the file does not name: 6 reactions and 1 gene.
The model file names no subsystems; reactions are grouped by the subsystem or pathway that their identifiers have in BiGG, VMH, KEGG or MetaCyc, so a group may be only a fragment of its pathway.

1. NADH hydratase
   H2O + NADH → (R)-NADHX  (cytosol)
   Genes: none (spontaneous)

2. NADHX epimerase
   Adenosine 5'-(3-{5-[(2S)-5-carbamoyl-2-hydroxy-3,4-dihydropyridin-1-yl]-5-deoxy-?-D-ribofuranosyl} dihydrogen diphosphate) ⇌ (R)-NADHX  (cytosol)
   Genes: M14_S347_k141_8_2

3. NADHX dehydratase
   ADP + Adenosine 5'-(3-{5-[(2S)-5-carbamoyl-2-hydroxy-3,4-dihydropyridin-1-yl]-5-deoxy-?-D-ribofuranosyl} dihydrogen diphosphate) → AMP + H+ + NADH + Phosphate  (cytosol)
   Genes: M14_S347_k141_8_2

4. NADPH hydratase
   H2O + NADPH → (R)-NADPHX  (cytosol)
   Genes: none (spontaneous)

5. NADPHX epimerase
   (R)-NADPHX ⇌ (S)-NADPHX  (cytosol)
   Genes: M14_S347_k141_8_2

6. NADPHX dehydratase
   ADP + (S)-NADPHX → AMP + H+ + NADPH + Phosphate  (cytosol)
   Genes: M14_S347_k141_8_2

Subsystem: Metabolite Repair